Lipopolysaccharide biosynthesis in Campylobacter coli 1957
Subsystem of AGORA2 Campylobacter coli 1957, a genome-scale metabolic model of Campylobacter coli 1957, version 2.01. It holds 30 reactions and 20 genes.

- D-Arabinose 5-phosphate + H2O + Phosphoenolpyruvate <=> 3-Deoxy-D-manno-octulosonate 8-phosphate + phosphate in the cytosol. 3-deoxy-D-manno-octulosonic-acid 8-phosphate synthease, reversible (EC 2.5.1.55), encoded by CCO65_RS05580. MetaNetX MNXR3176.
- H2O + 3-Deoxy-D-manno-octulosonate 8-phosphate => 3-Deoxy-D-manno-2-octulosonate + phosphate in the cytosol. 3-deoxy-manno-octulosonate-8-phosphatase (EC 3.1.3.45), encoded by CCO65_RS07900 or FOC43_RS04305 [WP_002776387.1]. MetaNetX MNXR3175.
- CTP + 3-Deoxy-D-manno-2-octulosonate => CMP-3-deoxy-D-manno-octulosonate + Diphosphate in the cytosol. 3-deoxy-manno-octulosonate cytidylyltransferase (EC 2.7.7.38), encoded by (CCO65_RS07455 or WP_002786549.1) or (WP_002806265.1 or CCO65_RS03135). MetaNetX MNXR69298.
- CMP-3-deoxy-D-manno-octulosonate + KDO-lipid IV(A) <=> CMP + H+ + KDO(2)-lipid IV(A) in the cytosol. 3-deoxy-D-manno-octulosonic acid transferase (EC 2.4.99.13), no gene assigned. MetaNetX MNXR3620.
- Dodecanoyl-ACP (n-C12:0ACP) + KDO(2)-lipid IV(A) => acyl carrier protein + KDO(2)-lipid IV(A) with laurate in the cytosol. Endotoxin Synthesis (lauroyl transferase) (EC 2.3.1.-), encoded by CCO65_RS08750. MetaNetX MNXR37169.
- KDO(2)-lipid IV(A) with laurate + Myristoyl-ACP (n-C14:0ACP) => acyl carrier protein + KDO(2)-lipid (A) in the cytosol. Endotoxin Synthesis (myristoyl transferase) (EC 2.3.1.-), no gene assigned. MetaNetX MNXR26675.
- ADP-L-glycero-D-manno-heptose + KDO(2)-lipid (A) => ADP + H+ + heptosyl-kdo2-lipidA in the cytosol. heptosyltransferase I (LPS core synthesis) (EC 2.4.1.-), encoded by WP_002806628.1 or CCO65_RS08745. MetaNetX MNXR2941.
- ADP-L-glycero-D-manno-heptose + heptosyl-kdo2-lipidA => ADP + H+ + heptosyl-heptosyl-kdo2-lipidA in the cytosol. heptosyltransferase II (LPS core synthesis) (EC 2.4.1.-), encoded by CCO65_RS08830. MetaNetX MNXR2942.
- ATP + heptosyl-heptosyl-kdo2-lipidA => ADP + H+ + phospho-heptosyl-heptosyl-kdo2-lipidA in the cytosol. LPS heptose kinase I (LPS core synthesis) (EC 2.7.1.166), no gene assigned. MetaNetX MNXR69227.
- ADP-L-glycero-D-manno-heptose + phospho-heptosyl-heptosyl-kdo2-lipidA => ADP + H+ + heptosyl-phospho-heptosyl-heptosyl-kdo2-lipidA in the cytosol. heptosyltransferase III (LPS core synthesis) (EC 2.4.1.-), no gene assigned. MetaNetX MNXR83108.
- ATP + heptosyl-phospho-heptosyl-heptosyl-kdo2-lipidA => ADP + H+ + phospho-heptosyl-phospho-heptosyl-heptosyl-kdo2-lipidA in the cytosol. LPS heptose kinase II (LPS core synthesis) (EC 2.7.1.167), no gene assigned. MetaNetX MNXR69228.
- CMP-3-deoxy-D-manno-octulosonate + phospho-heptosyl-phospho-heptosyl-heptosyl-kdo2-lipidA => CMP + H+ + kdo-phospho-heptosyl-phospho-heptosyl-heptosyl-kdo2-lipidA in the cytosol. 3-deoxy-D-manno-octulosonic acid transferase III (LPS core biosynthesis) (EC 2.4.99.12), no gene assigned. MetaNetX MNXR69478.
- dTDP-L-rhamnose + kdo-phospho-heptosyl-phospho-heptosyl-heptosyl-kdo2-lipidA => dTDP + H+ + inner core oligosaccharide lipid A (E coli) in the cytosol. rhamnosyltransferase I (LPS core biosynthesis) (EC 2.4.1.-), no gene assigned. MetaNetX MNXR94267.
- inner core oligosaccharide lipid A (E coli) + UDPglucose => glucosyl-inner core oligosaccharide lipid A + H+ + UDP in the cytosol. glucosyltransferase I (LPS core synthesis) (EC 2.4.1.-), no gene assigned. MetaNetX MNXR94192.
- glucosyl-inner core oligosaccharide lipid A + UDPglucose => galactosyl-glucosyl-inner core oligosaccharide lipid A + H+ + UDP in the cytosol. galactosyltransferase I (LPS core synthesis) (EC 2.4.1.-), no gene assigned. MetaNetX MNXR69104.
- galactosyl-glucosyl-inner core oligosaccharide lipid A + UDPglucose => glucosyl-galactosyl-glucosyl-inner core oligosaccharide lipid A + H+ + UDP in the cytosol. glucosyltransferase II (LPS core synthesis) (EC 2.4.1.-), no gene assigned. MetaNetX MNXR69158.
- glucosyl-galactosyl-glucosyl-inner core oligosaccharide lipid A + UDPglucose => glucosyl-glucosyl-galactosyl-glucosyl-inner core oligosaccharide lipid A + H+ + UDP in the cytosol. glucosyltransferase III (LPS core synthesis) (EC 2.4.1.-), no gene assigned. MetaNetX MNXR69159.
- ADP-L-glycero-D-manno-heptose + glucosyl-glucosyl-galactosyl-glucosyl-inner core oligosaccharide lipid A => ADP + core oligosaccharide lipid A + H+ in the cytosol. heptosyltransferase IV (LPS core synthesis) (EC 2.4.1.56), no gene assigned. MetaNetX MNXR83109.
- CMP-3-deoxy-D-manno-octulosonate + 2,3,23-Tetrakis(beta-hydroxymyristoyl)-D-glucosaminyl-1,6-beta-D-glucosamine 1,4-bisphosphate => CMP + H+ + KDO-lipid IV(A) in the cytosol. 3-deoxy-D-manno-octulosonic acid transferase (EC 2.4.99.12), no gene assigned. MetaNetX MNXR3619.
- Sedoheptulose 7-phosphate <=> D-Glycero-D-manno-heptose 7-phosphate in the cytosol. sedoheptulose 7-phosphate isomerase (reversible) (EC 5.3.1.-), no gene assigned. MetaNetX MNXR19002.
- ATP + D-Glycero-D-manno-heptose 7-phosphate => ADP + D-Glycero-D-manno-heptose 1,7-bisphosphate + H+ in the cytosol. D-glycero-D-manno-heptose 7-phosphate kinase (EC 2.7.1.167, 2.7.7.70), no gene assigned. MetaNetX MNXR58824.
- D-Glycero-D-manno-heptose 1,7-bisphosphate + H2O => D-Glycero-D-manno-heptose 1-phosphate + phosphate in the cytosol. D-glycero-D-manno-heptose 1,7-bisphosphate phosphatase (EC 3.1.3.82, 3.1.3.83), encoded by CCO65_RS08855. MetaNetX MNXR2786.
- ATP + D-Glycero-D-manno-heptose 1-phosphate + H+ => ADP-D-glycero-D-manno-heptose + Diphosphate in the cytosol. D-glycero-D-manno-hepose 1-phosphate adenyltransferase (EC 2.7.1.167, 2.7.7.70), no gene assigned. MetaNetX MNXR74523.
- ADP-D-glycero-D-manno-heptose => ADP-L-glycero-D-manno-heptose in the cytosol. ADP-D-glycero-D-manno-heptose epimerase (EC 5.1.3.20), encoded by CCO65_RS08850. MetaNetX MNXR74422.
- dTDP-4-dehydro-6-deoxy-L-mannose(2-) + H+ + NADPH <=> dTDP-L-rhamnose + NADP+ in the cytosol. dTDP-4-dehydrorhamnose reductase, reversible (EC 1.1.1.133), no gene assigned. MetaNetX MNXR69950.
- H2O + UDP-3-O-(3-hydroxytetradecanoyl)-N-acetylglucosamine => Acetate + UDP-3-O-(3-hydroxytetradecanoyl)-D-glucosamine in the cytosol. UDP-3-O-acetylglucosamine deacetylase (EC 3.5.1.108), encoded by lpxC [WP_002778660.1] or CCO65_RS06230. MetaNetX MNXR56025.
- (R)-3-Hydroxytetradecanoyl-[acyl-carrier protein] + UDP-3-O-(3-hydroxytetradecanoyl)-D-glucosamine => acyl carrier protein + H+ + UDP-2,3-bis(3-hydroxytetradecanoyl)glucosamine in the cytosol. UDP-3-O-(3-hydroxymyristoyl)glucosamine acyltransferase (EC 2.3.1.191), encoded by CCO65_RS06980. MetaNetX MNXR38093.
- 2,3-Bis(3-hydroxytetradecanoyl)-beta-D-glucosaminyl 1-phosphate + UDP-2,3-bis(3-hydroxytetradecanoyl)glucosamine => H+ + Lipid A Disaccharide + UDP in the cytosol. Lipid A disaccaride synthase (EC 2.4.1.182), encoded by CCO65_RS06745 or WP_002778080.1. MetaNetX MNXR55674.
- ATP + Lipid A Disaccharide => ADP + H+ + 2,3,23-Tetrakis(beta-hydroxymyristoyl)-D-glucosaminyl-1,6-beta-D-glucosamine 1,4-bisphosphate in the cytosol. Tetraacyldisaccharide 4kinase (EC 2.7.1.130), encoded by CCO65_RS07465 or WP_002810521.1. MetaNetX MNXR5010.
- H2O + UDP-2,3-bis(3-hydroxytetradecanoyl)glucosamine => 2 H+ + 2,3-Bis(3-hydroxytetradecanoyl)-beta-D-glucosaminyl 1-phosphate + UMP in the cytosol. UDP-sugar hydrolase (EC 3.6.1.45), no gene assigned. MetaNetX MNXR5314.

Genes: CCO65_RS08850, CCO65_RS08750, CCO65_RS08855, WP_002806628.1, CCO65_RS08745, CCO65_RS08830, CCO65_RS07455, WP_002786549.1, WP_002806265.1, CCO65_RS03135, CCO65_RS07900, FOC43_RS04305, CCO65_RS05580, CCO65_RS06745, WP_002778080.1, CCO65_RS07465, WP_002810521.1, CCO65_RS06980, lpxC, CCO65_RS06230